# Cardiolipin Biosynthesis CL(18:4(6Z,9Z,12Z,15Z)/22:5(4Z,7Z,10Z,13Z,16Z)/16:0/22:6(4Z,7Z,10Z,13Z,16Z,19Z)) (SMP0220467)

Organism: Homo sapiens
Category: Metabolite Pathway / Metabolic

## Summary
Cardiolipin (CL) is an important component of the inner mitochondrial membrane where it constitutes about 20% of the total lipid composition. It is essential for the optimal function of numerous enzymes that are involved in mitochondrial energy metabolism (Wikipedia). Cardiolipin biosynthesis occurs mainly in the mitochondria, but there also exists an alternative synthesis route for CDP-diacylglycerol that takes place in the endoplasmic reticulum. This second route may supplement this pathway. All membrane-localized enzymes are coloured dark green in the image. First, dihydroxyacetone phosphate (or glycerone phosphate) from glycolysis is used by the cytosolic enzyme glycerol-3-phosphate dehydrogenase [NAD(+)] to synthesize sn-glycerol 3-phosphate. Second, the mitochondrial outer membrane enzyme glycerol-3-phosphate acyltransferase esterifies an acyl-group to the sn-1 position of sn-glycerol 3-phosphate to form 1-acyl-sn-glycerol 3-phosphate (lysophosphatidic acid or LPA). Third, the enzyme 1-acyl-sn-glycerol-3-phosphate acyltransferase converts LPA into phosphatidic acid (PA or 1,2-diacyl-sn-glycerol 3-phosphate) by esterifying an acyl-group to the sn-2 position of the glycerol backbone. PA is then transferred to the inner mitochondrial membrane to continue cardiolipin synthesis. Fourth, magnesium-dependent phosphatidate cytidylyltransferase catalyzes the conversion of PA into CDP-diacylglycerol. Fifth, CDP-diacylglycerol--glycerol-3-phosphate 3-phosphatidyltransferase synthesizes phosphatidylglycerophosphate (PGP). Sixth, phosphatidylglycerophosphatase and protein-tyrosine phosphatase dephosphorylates PGP to form phosphatidylglycerol (PG). Last, cardiolipin synthase catalyzes the synthesis of cardiolipin by transferring a phosphatidyl group from a second CDP-diacylglycerol to PG. It requires a divalent metal cation cofactor.

## Proteins
Glycerol-3-phosphate dehydrogenase [NAD(+)], cytoplasmic (GPD1, P21695); 1-Acyl-sn-glycerol-3-phosphate acyltransferase epsilon (AGPAT5, Q9NUQ2); Phosphatidate cytidylyltransferase 2 (CDS2, O95674); CDP-diacylglycerol--glycerol-3-phosphate 3-phosphatidyltransferase, mitochondrial (PGS1, Q32NB8); Phosphatidylglycerophosphatase and protein-tyrosine phosphatase 1 (PTPMT1, Q8WUK0); Cardiolipin synthase (CRLS1, Q9UJA2); Glycerol-3-phosphate acyltransferase

## Genes in the diagram
GPAM

## Metabolites
CDP-DG(16:0/22:6(4Z,7Z,10Z,13Z,16Z,19Z)); Coenzyme A; Cytidine monophosphate; Cytidine triphosphate; Dihydroxyacetone phosphate; Glycerol 3-phosphate; Hydrogen Ion; LysoPA(18:4(6Z,9Z,12Z,15Z)/0:0); NAD; NADH; Osbondoyl-CoA; PA(18:4(6Z,9Z,12Z,15Z)/22:5(4Z,7Z,10Z,13Z,16Z)); PG(16:0/16:0); Phosphate; Pyrophosphate; Stearidonoyl-CoA; Water

## Reactions among these elements
1. Dihydroxyacetone phosphate + NADH => Glycerol 3-phosphate + NAD; catalysed by Glycerol-3-phosphate dehydrogenase [NAD(+)], cytoplasmic (GPD1)
2. Stearidonoyl-CoA + Glycerol 3-phosphate => Coenzyme A + LysoPA(18:4(6Z,9Z,12Z,15Z)/0:0); catalysed by Glycerol-3-phosphate acyltransferase (GPAM)
3. LysoPA(18:4(6Z,9Z,12Z,15Z)/0:0) + Osbondoyl-CoA => Coenzyme A + PA(18:4(6Z,9Z,12Z,15Z)/22:5(4Z,7Z,10Z,13Z,16Z)); catalysed by 1-Acyl-sn-glycerol-3-phosphate acyltransferase epsilon

## References
PMID 16678169, PMID 21173190, PMID 22409430, PMID 18238778, PMID 16460752, PMID 24549054, PMID 7772607, PMID 14702039, PMID 17974005